Biosynthesis of secondary metabolites in an organism or community that the file does not name (part 3 of 3)
Subsystem of model_r8 (LabFisUFV/lista-GEM), a genome-scale metabolic model of an organism or community that the file does not name. It holds 374 reactions and 233 genes.
The model file names no subsystems; reactions are grouped by the subsystem or pathway that their identifiers have in BiGG, VMH, KEGG or MetaCyc, so a group may be only a fragment of its pathway.

252. 5-methyltetrahydropteroyltriglutamate-homocysteine S-methyltransferase (r_0085), EC 2.1.1.14
   5-methyltetrahydropteroyltri-L-glutamic acid + L-homocysteine → L-methionine + tetrahydropteroyltri-L-glutamic acid  (cytoplasm)
   Genes: ODQ72541.1
   Note: Included by getModelFromHomology

253. methionine adenosyltransferase (r_0726), EC 2.5.1.6
   ATP + H2O + L-methionine → diphosphate + phosphate + S-adenosyl-L-methionine  (cytoplasm)
   Genes: ODQ71676.1
   Note: Included by getModelFromHomology

254. S-adenosyl-methionine delta-24-sterol-c-methyltransferase (r_0986), EC 2.1.1.41
   S-adenosyl-L-methionine + zymosterol → fecosterol + H+ + S-adenosyl-L-homocysteine  (cytoplasm)
   Genes: ODQ71924.1
   Note: Included by getModelFromHomology

255. uroporphyrinogen methyltransferase (r_1082), EC 2.1.1.107
   2 S-adenosyl-L-methionine + uroporphyrinogen III → H+ + precorrin-2 + 2 S-adenosyl-L-homocysteine  (cytoplasm)
   Genes: ODQ76333.1
   Note: Identified from homology to Yarrowia lipolytica

256. sirohydrochlorin dehydrogenase (r_0998), EC 1.3.1.76, 4.99.1.4
   NAD + precorrin-2 → H+ + NADH + sirohydrochlorin  (cytoplasm)
   Genes: ODQ74779.1
   Note: Included by getModelFromHomology

257. sirohydrochlorin ferrochetalase (r_0999), EC 1.3.1.76, 4.99.1.4
   iron(2+) + sirohydrochlorin → 3 H+ + siroheme  (cytoplasm)
   Genes: ODQ74779.1
   Note: Included by getModelFromHomology

258. methionine synthase (r_0727), EC 2.1.1.14
   5-methyltetrahydrofolate + L-homocysteine → H+ + L-methionine + THF  (cytoplasm)
   Genes: ODQ72541.1
   Note: Included by getModelFromHomology

259. formaldehyde dehydrogenase (r_0443), EC 1.1.1.-, 1.1.1.1, 1.1.1.284
   formaldehyde + glutathione + NAD → H+ + NADH + S-formylglutathione  (cytoplasm)
   Genes: ODQ73546.1
   Note: Included by getModelFromHomology

260. fumarase (r_0451), EC 4.2.1.2
   fumarate + H2O ⇌ (S)-malate  (mitochondrion)
   Genes: ODQ76133.1
   Note: Included by getModelFromHomology

261. malate dehydrogenase (r_0713), EC 1.1.1.37
   (S)-malate + NAD ⇌ H+ + NADH + oxaloacetate  (mitochondrion)
   Genes: ODQ71211.1 or ODQ72602.1
   Note: Included by getModelFromHomology

262. 2-methylcitrate synthase (r_0028), EC 2.3.3.1
   H2O + oxaloacetate + propionyl-CoA → 2-methylcitrate + CoA + H+  (mitochondrion)
   Genes: ODQ74140.1 or ODQ76391.1
   Note: Included by getModelFromHomology

263. glucan 1,4-alpha-glucosidase (r_0463), EC 2.4.1.25, 3.2.1.33
   glycogen + H2O → D-glucose  (cytoplasm)
   Genes: ODQ71169.1
   Note: Included by getModelFromHomology

264. hexokinase (D-glucose:ATP) (r_0534), EC 2.7.1.1, 2.7.1.2
   ATP + D-glucose → ADP + D-glucose 6-phosphate + H+  (cytoplasm)
   Genes: ODQ72957.1 or ODQ76220.1
   Note: Included by getModelFromHomology

265. phosphoglucomutase (r_0888), EC 5.4.2.2
   D-glucose 6-phosphate ⇌ D-glucose 1-phosphate  (cytoplasm)
   Genes: ODQ72706.1
   Note: Included by getModelFromHomology

266. glutamate-5-semialdehyde dehydrogenase (r_0473), EC 1.2.1.41
   H+ + L-gamma-glutamyl phosphate + NADPH → L-glutamic 5-semialdehyde + NADP(+) + phosphate  (cytoplasm)
   Genes: ODQ75834.1
   Note: Included by getModelFromHomology

267. glycogen phosphorylase (r_0511), EC 2.4.1.1
   glycogen + phosphate → D-glucose 1-phosphate  (cytoplasm)
   Genes: ODQ76379.1
   Note: Included by getModelFromHomology

268. GTP cyclohydrolase II (r_0525), EC 3.5.4.25
   GTP + 3 H2O → 2,5-diamino-4-hydroxy-6-(5-phosphoribosylamino)pyrimidine + diphosphate + formate + 2 H+  (cytoplasm)
   Genes: ODQ73670.1
   Note: Included by getModelFromHomology

269. hexokinase (D-fructose:ATP) (r_0533), EC 2.7.1.1
   ATP + D-fructose → ADP + D-fructose 6-phosphate + H+  (cytoplasm)
   Genes: ODQ72957.1 or ODQ76220.1
   Note: Included by getModelFromHomology

270. hexokinase (D-mannose:ATP) (r_0535), EC 2.7.1.1
   ATP + D-mannose → ADP + D-mannose 6-phosphate + H+  (cytoplasm)
   Genes: ODQ72957.1 or ODQ76220.1
   Note: Included by getModelFromHomology

271. phosphomannomutase (r_0902), EC 5.4.2.8
   D-mannose 1-phosphate ⇌ D-mannose 6-phosphate  (cytoplasm)
   Genes: ODQ73238.1
   Note: Included by getModelFromHomology

272. isocitrate dehydrogenase (NADP+), peroxisomal (r_0661), EC 1.1.1.42
   isocitrate + NADP(+) → 2-oxoglutarate + CO2 + NADPH  (peroxisome)
   Genes: ODQ71238.1
   Note: Included by getModelFromHomology

273. itaconate-CoA ligase (ADP-forming) (r_0668), EC 6.2.1.5
   ATP + CoA + itaconate ⇌ ADP + itaconyl-CoA + phosphate  (mitochondrion)
   Genes: ODQ76583.1 and ODQ74215.1
   Note: Included by getModelFromHomology

274. L-allo-threonine aldolase (r_0675), EC 4.1.2.48
   L-allothreonine → acetaldehyde + L-glycine  (cytoplasm)
   Genes: ODQ76686.1
   Note: Included by getModelFromHomology

275. L-hydroxyproline reductase (NADP) (r_0687), EC 1.5.1.2
   1-pyrroline-3-hydroxy-5-carboxylic acid + 2 H+ + NADPH → L-proline + NADP(+)  (cytoplasm)
   Genes: ODQ73825.1
   Note: Included by getModelFromHomology

276. L-serine deaminase (r_0689), EC 4.3.1.17, 4.3.1.19
   L-serine → ammonium + pyruvate  (cytoplasm)
   Genes: ODQ69765.1 or ODQ72615.1
   Note: Included by getModelFromHomology

277. L-threonine deaminase (r_0693), EC 4.3.1.19
   L-threonine → 2-oxobutanoate + ammonium  (mitochondrion)
   Genes: ODQ69765.1
   Note: Included by getModelFromHomology

278. 2-aceto-2-hydroxybutanoate synthase (r_0016), EC 2.2.1.6
   2-oxobutanoate + H+ + pyruvate → (S)-2-acetyl-2-hydroxybutanoate + CO2  (mitochondrion)
   Genes: (ODQ72120.1 and ODQ76162.1) or ODQ76162.1
   Note: Included by getModelFromHomology

279. ketol-acid reductoisomerase (2-aceto-2-hydroxybutanoate) (r_0669), EC 1.1.1.86
   (S)-2-acetyl-2-hydroxybutanoate + H+ + NADPH → (2R,3R)-2,3-dihydroxy-3-methylpentanoate + NADP(+)  (mitochondrion)
   Genes: ODQ74361.1
   Note: Included by getModelFromHomology

280. dihydroxy-acid dehydratase (2,3-dihydroxy-3-methylpentanoate) (r_0353), EC 4.2.1.9
   (2R,3R)-2,3-dihydroxy-3-methylpentanoate → (S)-3-methyl-2-oxopentanoate + H2O  (mitochondrion)
   Genes: ODQ69780.1
   Note: Included by getModelFromHomology

281. lanosterol synthase (r_0698), EC 5.4.99.7
   (S)-2,3-epoxysqualene → lanosterol  (cytoplasm)
   Genes: ODQ73786.1
   Note: Included by getModelFromHomology

282. cytochrome P450 lanosterol 14-alpha-demethylase (NADP) (r_0317), EC 1.14.13.70, 1.6.2.4
   2 H+ + lanosterol + 3 NADPH + 3 oxygen → 4,4-dimethyl-5alpha-cholesta-8,14,24-trien-3beta-ol + formate + 4 H2O + 3 NADP(+)  (cytoplasm)
   Genes: ODQ71221.1 and ODQ74566.1
   Note: Included by getModelFromHomology

283. C-14 sterol reductase (r_0231), EC 1.3.1.70
   4,4-dimethyl-5alpha-cholesta-8,14,24-trien-3beta-ol + H+ + NADPH → 14-demethyllanosterol + NADP(+)  (cytoplasm)
   Genes: ODQ75451.1
   Note: Included by getModelFromHomology

284. mannose-1-phosphate guanylyltransferase (r_0722), EC 2.7.7.13
   D-mannose 1-phosphate + GTP + H+ → diphosphate + GDP-alpha-D-mannose  (cytoplasm)
   Genes: ODQ72453.1
   Note: Included by getModelFromHomology

285. methylisocitrate lyase (r_0734), EC 4.1.3.30
   (2S,3R)-3-hydroxybutane-1,2,3-tricarboxylic acid → pyruvate + succinate  (mitochondrion)
   Genes: ODQ70139.1 or ODQ71547.1
   Note: Included by getModelFromHomology

286. acetolactate synthase (r_0097), EC 2.2.1.6
   H+ + 2 pyruvate → 2-acetyllactic acid + CO2  (mitochondrion)
   Genes: (ODQ72120.1 and ODQ76162.1) or ODQ76162.1
   Note: Included by getModelFromHomology

287. acetohydroxy acid isomeroreductase (r_0096), EC 1.1.1.86
   2-acetyllactic acid + H+ + NADPH → (R)-2,3-dihydroxy-3-methylbutanoate + NADP(+)  (mitochondrion)
   Genes: ODQ74361.1
   Note: Included by getModelFromHomology

288. dihydroxy-acid dehydratase (2,3-dihydroxy-3-methylbutanoate) (r_0352), EC 4.2.1.9
   (R)-2,3-dihydroxy-3-methylbutanoate → 3-methyl-2-oxobutanoate + H2O  (mitochondrion)
   Genes: ODQ69780.1
   Note: Included by getModelFromHomology

289. pyruvate dehydrogenase (r_0961), EC 1.2.4.1, 1.8.1.4, 2.3.1.12
   CoA + NAD + pyruvate → acetyl-CoA + CO2 + NADH  (mitochondrion)
   Genes: ODQ70549.1 and ODQ74985.1 and ODQ76554.1 and ODQ71639.1 and ODQ75009.1
   Note: Included by getModelFromHomology

290. O-acetylhomoserine (thiol)-lyase (r_0812), EC 2.5.1.47, 2.5.1.49
   methanethiol + O-acetyl-L-homoserine → acetate + H+ + L-methionine  (cytoplasm)
   Genes: ODQ74956.1
   Note: Included by getModelFromHomology

291. O-acetylhomoserine (thiol)-lyase (r_0813), EC 2.5.1.47, 2.5.1.49
   hydrogen sulfide + O-acetyl-L-homoserine → acetate + H+ + L-homocysteine  (cytoplasm)
   Genes: ODQ74956.1
   Note: Included by getModelFromHomology

292. porphobilinogen synthase (r_0935), EC 4.2.1.24
   2 5-aminolevulinate → H+ + 2 H2O + porphobilinogen  (cytoplasm)
   Genes: ODQ70908.1
   Note: Included by getModelFromHomology

293. hydroxymethylbilane synthase (r_0557), EC 2.5.1.61
   H2O + 4 porphobilinogen → 4 ammonium + preuroporphyrinogen  (cytoplasm)
   Genes: ODQ74041.1 or ODQ75713.1
   Note: Included by getModelFromHomology

294. uroporphyrinogen-III synthase (r_1083), EC 4.2.1.75
   preuroporphyrinogen → H2O + uroporphyrinogen III  (cytoplasm)
   Genes: ODQ74169.1
   Note: Identified by MENECO to produce biomass components

295. uroporphyrinogen decarboxylase (uroporphyrinogen III) (r_1081), EC 4.1.1.37
   4 H+ + uroporphyrinogen III → 4 CO2 + coproporphyrinogen III  (cytoplasm)
   Genes: ODQ74305.1
   Note: Included by getModelFromHomology

296. coproporphyrinogen oxidase (O2 required) (r_0304), EC 1.3.3.3
   coproporphyrinogen III + 2 H+ + oxygen → 2 CO2 + 2 H2O + protoporphyrinogen  (cytoplasm)
   Genes: ODQ72509.1
   Note: Included by getModelFromHomology

297. guanosine phosphorylase (r_0949), EC 2.4.2.1
   guanosine + phosphate ⇌ alpha-D-ribose 1-phosphate(2-) + guanine  (cytoplasm)
   Genes: ODQ76334.1
   Note: Included by getModelFromHomology

298. inosine phosphorylase (r_0951), EC 2.4.2.1
   inosine + phosphate ⇌ alpha-D-ribose 1-phosphate(2-) + hypoxanthine  (cytoplasm)
   Genes: ODQ76334.1
   Note: Included by getModelFromHomology

299. guanosine phosphorylase (r_0950), EC 2.4.2.1
   guanosine + phosphate ⇌ alpha-D-ribose 1-phosphate(2-) + guanine  (mitochondrion)
   Genes: ODQ76334.1
   Note: Included by getModelFromHomology

300. pyrroline-5-carboxylate reductase (r_0957), EC 1.5.1.2
   1-pyrroline-5-carboxylate + 2 H+ + NADPH → L-proline + NADP(+)  (cytoplasm)
   Genes: ODQ73825.1
   Note: Included by getModelFromHomology

301. riboflavin kinase (r_0966), EC 2.7.1.26
   ATP + riboflavin → ADP + FMN + H+  (mitochondrion)
   Genes: ODQ71124.1
   Note: Included by getModelFromHomology

302. squalene epoxidase (NAD) (r_1010), EC 1.14.14.17
   H+ + NADH + oxygen + squalene → (S)-2,3-epoxysqualene + H2O + NAD  (endoplasmic reticulum)
   Genes: ODQ70861.1
   Note: Included by getModelFromHomology

303. squalene epoxidase (NADP) (r_1011), EC 1.14.14.17
   H+ + NADPH + oxygen + squalene → (S)-2,3-epoxysqualene + H2O + NADP(+)  (endoplasmic reticulum)
   Genes: ODQ70861.1
   Note: Included by getModelFromHomology

304. trans-pentaprenyltranstransferase (r_1047), EC 2.5.1.-
   isopentenyl diphosphate + pentaprenyl diphosphate → diphosphate + hexaprenyl diphosphate  (mitochondrion)
   Genes: ODQ72491.1
   Note: Included by getModelFromHomology

305. hydroxybenzoate octaprenyltransferase (r_0555), EC 2.5.1.39
   4-hydroxybenzoate + hexaprenyl diphosphate → 3-hexaprenyl-4-hydroxybenzoic acid + diphosphate  (mitochondrion)
   Genes: ODQ72446.1
   Note: Included by getModelFromHomology

306. UDPglucose 4-epimerase (r_1070), EC 5.1.3.2, 5.1.3.3
   UDP-D-glucose ⇌ UDP-D-galactose  (cytoplasm)
   Genes: ODQ69622.1
   Note: Included by getModelFromHomology

307. elongase I (3-oxotetradecanoyl-CoA) (r_2154), EC 2.3.1.199
   lauroyl-CoA + malonyl-CoA + H+ → CO2 + CoA + 3-oxotetradecanoyl-CoA  (endoplasmic reticulum membrane)
   Genes: ODQ72067.1
   Note: Included by getModelFromHomology

308. B-ketoacyl-CoA reductase ((S)-3-hydroxytetradecanoyl-CoA) (r_2161), EC 1.1.1.330
   H+ + 3-oxotetradecanoyl-CoA + NADPH → NADP(+) + (S)-3-hydroxytetradecanoyl-CoA  (endoplasmic reticulum membrane)
   Genes: ODQ71577.1
   Note: Included by getModelFromHomology

309. B-hydroxyacyl-CoA dehydratase (trans-tetradec-2-enoyl-CoA) (r_2168), EC 4.2.1.134
   (S)-3-hydroxytetradecanoyl-CoA ⇌ H2O + trans-tetradec-2-enoyl-CoA  (endoplasmic reticulum membrane)
   Genes: ODQ76563.1
   Note: Included by getModelFromHomology

310. trans-2-enoyl-CoA reductase (n-C14:0CoA) (r_2175), EC 1.3.1.93
   H+ + NADPH + trans-tetradec-2-enoyl-CoA → myristoyl-CoA + NADP(+)  (endoplasmic reticulum membrane)
   Genes: ODQ71255.1 or ODQ72730.1
   Note: Included by getModelFromHomology

311. elongase I (3-oxopalmitoyl-CoA) (r_2155), EC 2.3.1.199
   malonyl-CoA + H+ + myristoyl-CoA → CO2 + CoA + 3-oxopalmitoyl-CoA  (endoplasmic reticulum membrane)
   Genes: ODQ72067.1
   Note: Included by getModelFromHomology

312. B-ketoacyl-CoA reductase ((S)-3-hydroxypalmitoyl-CoA) (r_2162), EC 1.1.1.330
   H+ + 3-oxopalmitoyl-CoA + NADPH → NADP(+) + (S)-3-hydroxypalmitoyl-CoA  (endoplasmic reticulum membrane)
   Genes: ODQ71577.1
   Note: Included by getModelFromHomology

313. B-hydroxyacyl-CoA dehydratase (trans-hexadec-2-enoyl-CoA) (r_2169), EC 4.2.1.134
   (S)-3-hydroxypalmitoyl-CoA ⇌ H2O + trans-hexadec-2-enoyl-CoA  (endoplasmic reticulum membrane)
   Genes: ODQ76563.1
   Note: Included by getModelFromHomology

314. trans-2-enoyl-CoA reductase (n-C16:0CoA) (r_2176), EC 1.3.1.93
   H+ + NADPH + trans-hexadec-2-enoyl-CoA → palmitoyl-CoA + NADP(+)  (endoplasmic reticulum membrane)
   Genes: ODQ71255.1 or ODQ72730.1
   Note: Included by getModelFromHomology

315. elongase II (3-oxooctadecanoyl-CoA) (r_2156), EC 2.3.1.199
   malonyl-CoA + H+ + palmitoyl-CoA → CO2 + CoA + 3-oxooctadecanoyl-CoA  (endoplasmic reticulum membrane)
   Genes: ODQ72067.1
   Note: Included by getModelFromHomology

316. B-ketoacyl-CoA reductase (3-hydroxyoctadecanoyl-CoA) (r_2163), EC 1.1.1.330
   H+ + 3-oxooctadecanoyl-CoA + NADPH → NADP(+) + 3-hydroxyoctadecanoyl-CoA  (endoplasmic reticulum membrane)
   Genes: ODQ71577.1
   Note: Included by getModelFromHomology

317. B-hydroxyacyl-CoA dehydratase (trans-octadec-2-enoyl-CoA) (r_2170), EC 4.2.1.134
   3-hydroxyoctadecanoyl-CoA ⇌ H2O + trans-octadec-2-enoyl-CoA  (endoplasmic reticulum membrane)
   Genes: ODQ76563.1
   Note: Included by getModelFromHomology

318. trans-2-enoyl-CoA reductase (n-C18:0CoA) (r_2177), EC 1.3.1.93
   H+ + NADPH + trans-octadec-2-enoyl-CoA → stearoyl-CoA + NADP(+)  (endoplasmic reticulum membrane)
   Genes: ODQ71255.1 or ODQ72730.1
   Note: Included by getModelFromHomology

319. elongase II or III (3-oxoicosanoyl-CoA) (r_2157), EC 2.3.1.199
   malonyl-CoA + H+ + stearoyl-CoA → CO2 + CoA + 3-oxoicosanoyl-CoA  (endoplasmic reticulum membrane)
   Genes: ODQ72067.1
   Note: Included by getModelFromHomology

320. B-ketoacyl-CoA reductase (3-hydroxyicosanoyl-CoA) (r_2164), EC 1.1.1.330
   H+ + 3-oxoicosanoyl-CoA + NADPH → NADP(+) + 3-hydroxyicosanoyl-CoA  (endoplasmic reticulum membrane)
   Genes: ODQ71577.1
   Note: Included by getModelFromHomology

321. B-hydroxyacyl-CoA dehydratase (trans-icos-2-enoyl-CoA) (r_2171), EC 4.2.1.134
   3-hydroxyicosanoyl-CoA ⇌ H2O + trans-icos-2-enoyl-CoA  (endoplasmic reticulum membrane)
   Genes: ODQ76563.1
   Note: Included by getModelFromHomology

322. trans-2-enoyl-CoA reductase (n-C20:0CoA) (r_2178), EC 1.3.1.93
   H+ + NADPH + trans-icos-2-enoyl-CoA → icosanoyl-CoA + NADP(+)  (endoplasmic reticulum membrane)
   Genes: ODQ71255.1 or ODQ72730.1
   Note: Included by getModelFromHomology

323. elongase II or III (3-oxodocosanoyl-CoA) (r_2158), EC 2.3.1.199
   malonyl-CoA + H+ + icosanoyl-CoA → CO2 + CoA + 3-oxodocosanoyl-CoA  (endoplasmic reticulum membrane)
   Genes: ODQ72067.1
   Note: Included by getModelFromHomology

324. B-ketoacyl-CoA reductase (3-hydroxydocosanoyl-CoA) (r_2165), EC 1.1.1.330
   H+ + 3-oxodocosanoyl-CoA + NADPH → NADP(+) + 3-hydroxydocosanoyl-CoA  (endoplasmic reticulum membrane)
   Genes: ODQ71577.1
   Note: Included by getModelFromHomology

325. B-hydroxyacyl-CoA dehydratase (trans-docos-2-enoyl-CoA) (r_2172), EC 4.2.1.134
   3-hydroxydocosanoyl-CoA ⇌ H2O + trans-docos-2-enoyl-CoA  (endoplasmic reticulum membrane)
   Genes: ODQ76563.1
   Note: Included by getModelFromHomology

326. trans-2-enoyl-CoA reductase (n-C22:0CoA) (r_2179), EC 1.3.1.93
   H+ + NADPH + trans-docos-2-enoyl-CoA → docosanoyl-CoA + NADP(+)  (endoplasmic reticulum membrane)
   Genes: ODQ71255.1 or ODQ72730.1
   Note: Included by getModelFromHomology

327. elongase II or III (3-oxotetracosanoyl-CoA) (r_2159), EC 2.3.1.199
   malonyl-CoA + H+ + docosanoyl-CoA → CO2 + CoA + 3-oxotetracosanoyl-CoA  (endoplasmic reticulum membrane)
   Genes: ODQ72067.1
   Note: Included by getModelFromHomology

328. B-ketoacyl-CoA reductase (3-hydroxytetracosanoyl-CoA) (r_2166), EC 1.1.1.330
   H+ + 3-oxotetracosanoyl-CoA + NADPH → NADP(+) + 3-hydroxytetracosanoyl-CoA  (endoplasmic reticulum membrane)
   Genes: ODQ71577.1
   Note: Included by getModelFromHomology

329. B-hydroxyacyl-CoA dehydratase (trans-tetracos-2-enoyl-CoA) (r_2173), EC 4.2.1.134
   3-hydroxytetracosanoyl-CoA ⇌ H2O + trans-tetracos-2-enoyl-CoA  (endoplasmic reticulum membrane)
   Genes: ODQ76563.1
   Note: Included by getModelFromHomology

330. trans-2-enoyl-CoA reductase (n-C24:0CoA) (r_2180), EC 1.3.1.93
   H+ + NADPH + trans-tetracos-2-enoyl-CoA → tetracosanoyl-CoA + NADP(+)  (endoplasmic reticulum membrane)
   Genes: ODQ71255.1 or ODQ72730.1
   Note: Included by getModelFromHomology

331. elongase III (3-oxohexacosanoyl-CoA) (r_2160), EC 2.3.1.199
   malonyl-CoA + H+ + tetracosanoyl-CoA → CO2 + CoA + 3-oxohexacosanoyl-CoA  (endoplasmic reticulum membrane)
   Genes: ODQ72067.1
   Note: Included by getModelFromHomology

332. B-ketoacyl-CoA reductase ((S)-3-hydroxyhexacosanoyl-CoA) (r_2167), EC 1.1.1.330
   H+ + 3-oxohexacosanoyl-CoA + NADPH → NADP(+) + (S)-3-hydroxyhexacosanoyl-CoA  (endoplasmic reticulum membrane)
   Genes: ODQ71577.1
   Note: Included by getModelFromHomology

333. B-hydroxyacyl-CoA dehydratase (trans-hexacos-2-enoyl-CoA) (r_2174), EC 4.2.1.134
   (S)-3-hydroxyhexacosanoyl-CoA ⇌ H2O + trans-hexacos-2-enoyl-CoA  (endoplasmic reticulum membrane)
   Genes: ODQ76563.1
   Note: Included by getModelFromHomology

334. trans-2-enoyl-CoA reductase (n-C26:0CoA) (r_2181), EC 1.3.1.93
   H+ + NADPH + trans-hexacos-2-enoyl-CoA → NADP(+) + hexacosanoyl-CoA  (endoplasmic reticulum membrane)
   Genes: ODQ71255.1 or ODQ72730.1
   Note: Included by getModelFromHomology

335. acyl-CoA oxidase (palmitoleoyl-CoA) (r_2242), EC 1.3.3.6
   oxygen + palmitoleoyl-CoA(4-) → hydrogen peroxide + trans-2,cis-9-hexadecadienoyl-CoA  (peroxisome)
   Genes: ODQ73567.1
   Note: Included by getModelFromHomology

336. acyl-CoA oxidase (oleoyl-CoA) (r_2245), EC 1.3.3.6
   oleoyl-CoA + oxygen → hydrogen peroxide + trans-2,cis-9-octadecadienoyl-CoA  (peroxisome)
   Genes: ODQ73567.1
   Note: Included by getModelFromHomology

337. acetyl-CoA C-acyltransferase (acetyl-CoA) (r_2283), EC 2.3.1.16
   CoA + acetoacetyl-CoA → 2 acetyl-CoA  (peroxisome)
   Genes: ODQ70042.1 or ODQ73140.1 or ODQ74452.1 or ODQ76795.1
   Note: Included by getModelFromHomology

338. acetyl-CoA C-acyltransferase (butanoyl-CoA) (r_2284), EC 2.3.1.16
   CoA + 3-oxohexanoyl-CoA → acetyl-CoA + butanoyl-CoA  (peroxisome)
   Genes: ODQ70042.1 or ODQ73140.1 or ODQ74452.1 or ODQ76795.1
   Note: Included by getModelFromHomology

339. acyl-CoA oxidase (butanoyl-CoA) (r_2236), EC 1.3.3.6
   oxygen + butanoyl-CoA → hydrogen peroxide + but-2-enoyl-CoA  (peroxisome)
   Genes: ODQ73567.1
   Note: Included by getModelFromHomology

340. peroxisomal acyl-CoA thioesterase (4:0) (r_2232), EC 3.1.2.2
   H2O + butanoyl-CoA → CoA + H+ + butyrate  (peroxisome)
   Genes: ODQ69072.1
   Note: Identified from homology to Yarrowia lipolytica

341. acetyl-CoA C-acyltransferase (hexanoyl-CoA) (r_2285), EC 2.3.1.16
   CoA + 3-oxooctanoyl-CoA → acetyl-CoA + hexanoyl-CoA  (peroxisome)
   Genes: ODQ70042.1 or ODQ73140.1 or ODQ74452.1 or ODQ76795.1
   Note: Included by getModelFromHomology

342. acyl-CoA oxidase (hexanoyl-CoA) (r_2237), EC 1.3.3.6
   oxygen + hexanoyl-CoA → hydrogen peroxide + trans-hex-2-enoyl-CoA  (peroxisome)
   Genes: ODQ73567.1
   Note: Included by getModelFromHomology

343. peroxisomal acyl-CoA thioesterase (6:0) (r_2233), EC 3.1.2.2
   H2O + hexanoyl-CoA → CoA + H+ + hexanoate  (peroxisome)
   Genes: ODQ69072.1
   Note: Identified from homology to Yarrowia lipolytica

344. acetyl-CoA C-acyltransferase (stearoyl-CoA) (r_2286), EC 2.3.1.16
   CoA + 3-oxoicosanoyl-CoA → acetyl-CoA + stearoyl-CoA  (peroxisome)
   Genes: ODQ70042.1 or ODQ73140.1 or ODQ74452.1 or ODQ76795.1
   Note: Included by getModelFromHomology

345. acyl-CoA oxidase (octadecanoyl-CoA) (r_0124), EC 1.3.3.6
   oxygen + stearoyl-CoA → hydrogen peroxide + trans-octadec-2-enoyl-CoA  (peroxisome)
   Genes: ODQ73567.1
   Note: Included by getModelFromHomology

346. acetyl-CoA C-acyltransferase (icosanoyl-CoA) (r_2287), EC 2.3.1.16
   CoA + 3-oxodocosanoyl-CoA → acetyl-CoA + icosanoyl-CoA  (peroxisome)
   Genes: ODQ70042.1 or ODQ73140.1 or ODQ74452.1 or ODQ76795.1
   Note: Included by getModelFromHomology

347. acyl-CoA oxidase (icosanoyl-CoA) (r_2239), EC 1.3.3.6
   oxygen + icosanoyl-CoA → hydrogen peroxide + trans-icos-2-enoyl-CoA  (peroxisome)
   Genes: ODQ73567.1
   Note: Included by getModelFromHomology

348. acetyl-CoA C-acyltransferase (docosanoyl-CoA) (r_2288), EC 2.3.1.16
   CoA + 3-oxotetracosanoyl-CoA → acetyl-CoA + docosanoyl-CoA  (peroxisome)
   Genes: ODQ70042.1 or ODQ73140.1 or ODQ74452.1 or ODQ76795.1
   Note: Included by getModelFromHomology

349. acyl-CoA oxidase (docosanoyl-CoA) (r_2240), EC 1.3.3.6
   oxygen + docosanoyl-CoA → hydrogen peroxide + trans-docos-2-enoyl-CoA  (peroxisome)
   Genes: ODQ73567.1
   Note: Included by getModelFromHomology

350. acetyl-CoA C-acyltransferase (cis-tetradec-7-enoyl-CoA) (r_2289), EC 2.3.1.16
   CoA + 3-oxo-cis-hexadec-9-enoyl-CoA → acetyl-CoA + cis-tetradec-7-enoyl-CoA  (peroxisome)
   Genes: ODQ70042.1 or ODQ73140.1 or ODQ74452.1 or ODQ76795.1
   Note: Included by getModelFromHomology

351. acyl-CoA oxidase (cis-tetradec-7-enoyl-CoA) (r_2243), EC 1.3.3.6
   oxygen + cis-tetradec-7-enoyl-CoA → hydrogen peroxide + trans-2,cis-7-tetradecadienoyl-CoA  (peroxisome)
   Genes: ODQ73567.1
   Note: Included by getModelFromHomology

352. acetyl-CoA C-acyltransferase (cis-dodec-5-enoyl-CoA) (r_2290), EC 2.3.1.16
   CoA + 3-oxo-cis-tetradec-7-enoyl-CoA → acetyl-CoA + cis-dodec-5-enoyl-CoA  (peroxisome)
   Genes: ODQ70042.1 or ODQ73140.1 or ODQ74452.1 or ODQ76795.1
   Note: Included by getModelFromHomology

353. acyl-CoA oxidase (cis-dodec-5-enoyl-CoA) (r_2244), EC 1.3.3.6
   oxygen + cis-dodec-5-enoyl-CoA → hydrogen peroxide + trans-2,cis-5-dodecadienoyl-CoA  (peroxisome)
   Genes: ODQ73567.1
   Note: Included by getModelFromHomology

354. acetyl-CoA C-acyltransferase (cis-dec-3-enoyl-CoA) (r_2291), EC 2.3.1.16
   CoA + 3-oxo-cis-dodec-5-enoyl-CoA → acetyl-CoA + cis-dec-3-enoyl-CoA  (peroxisome)
   Genes: ODQ70042.1 or ODQ73140.1 or ODQ74452.1 or ODQ76795.1
   Note: Included by getModelFromHomology

355. acetyl-CoA C-acyltransferase (cis-hexadec-7-enoyl-CoA) (r_2292), EC 2.3.1.16
   CoA + 3-oxo-cis-octadec-9-enoyl-CoA → acetyl-CoA + cis-hexadec-7-enoyl-CoA  (peroxisome)
   Genes: ODQ70042.1 or ODQ73140.1 or ODQ74452.1 or ODQ76795.1
   Note: Included by getModelFromHomology

356. acyl-CoA oxidase (cis-hexadec-7-enoyl-CoA) (r_2246), EC 1.3.3.6
   oxygen + cis-hexadec-7-enoyl-CoA → hydrogen peroxide + trans-2,cis-7-hexadecadienoyl-CoA  (peroxisome)
   Genes: ODQ73567.1
   Note: Included by getModelFromHomology

357. acetyl-CoA C-acyltransferase (cis-tetradec-5-enoyl-CoA) (r_2293), EC 2.3.1.16
   CoA + 3-oxo-cis-hexadec-7-enoyl-CoA → acetyl-CoA + cis-tetradec-5-enoyl-CoA  (peroxisome)
   Genes: ODQ70042.1 or ODQ73140.1 or ODQ74452.1 or ODQ76795.1
   Note: Included by getModelFromHomology

358. acyl-CoA oxidase (cis-tetradec-5-enoyl-CoA) (r_2247), EC 1.3.3.6
   oxygen + cis-tetradec-5-enoyl-CoA → hydrogen peroxide + trans-2,cis-5-tetradecadienoyl-CoA  (peroxisome)
   Genes: ODQ73567.1
   Note: Included by getModelFromHomology

359. acetyl-CoA C-acyltransferase (cis-dodec-3-enoyl-CoA) (r_2294), EC 2.3.1.16
   CoA + 3-oxo-cis-tetradec-5-enoyl-CoA → acetyl-CoA + cis-dodec-3-enoyl-CoA  (peroxisome)
   Genes: ODQ70042.1 or ODQ73140.1 or ODQ74452.1 or ODQ76795.1
   Note: Included by getModelFromHomology

360. raffinose invertase (r_4042), EC 5.3.1.16
   raffinose → D-fructose + melibiose  (extracellular)
   Genes: ODQ74157.1
   Note: Included by getModelFromHomology

361. nucleoside diphosphate kinase (r_0796), EC 2.7.4.6
   ATP + dADP → ADP + dATP  (cytoplasm)
   Genes: ODQ72064.1
   Note: Identified by MENECO to produce biomass components

362. nucleoside diphosphate kinase (r_0797), EC 2.7.4.6
   ATP + dCDP → ADP + dCTP  (cytoplasm)
   Genes: ODQ72064.1
   Note: Identified by MENECO to produce biomass components

363. nucleoside diphosphate kinase (r_0798), EC 2.7.4.6
   ATP + dGDP → ADP + dGTP  (cytoplasm)
   Genes: ODQ72064.1
   Note: Identified by MENECO to produce biomass components

364. nucleoside diphosphate kinase (r_0799), EC 2.7.4.6
   ATP + dTDP → ADP + dTTP  (cytoplasm)
   Genes: ODQ72064.1
   Note: Identified by MENECO to produce biomass components

365. nucleoside diphosphate kinase (r_0800), EC 2.7.4.6
   ATP + GDP → ADP + GTP  (cytoplasm)
   Genes: ODQ72064.1
   Note: Identified by MENECO to produce biomass components

366. nucleoside diphosphate kinase (r_0801), EC 2.7.4.6
   ATP + IDP → ADP + ITP  (cytoplasm)
   Genes: ODQ72064.1
   Note: Identified by MENECO to produce biomass components

367. nucleoside diphosphate kinase (r_0802), EC 2.7.4.6
   ATP + dIDP ⇌ ADP + dITP  (cytoplasm)
   Genes: ODQ72064.1
   Note: Identified by MENECO to produce biomass components

368. nucleoside diphosphate kinase (r_0803), EC 2.7.4.6
   ATP + dUDP ⇌ ADP + dUTP  (cytoplasm)
   Genes: ODQ72064.1
   Note: Identified by MENECO to produce biomass components

369. nucleoside-diphosphate kinase (ATP:UDP) (r_0811), EC 2.7.4.6
   ATP + UDP → ADP + UTP  (cytoplasm)
   Genes: ODQ72064.1
   Note: Identified by MENECO to produce biomass components

370. protoporphyrinogen oxidase (r_0942), EC 1.3.3.4
   3 oxygen + 2 protoporphyrinogen → 6 H2O + 2 protoporphyrin  (mitochondrion)
   Genes: ODQ69893.1
   Note: Identified by MENECO to produce biomass components

371. ferrochelatase (r_0436), EC 4.99.1.1
   iron(2+) + protoporphyrin → ferroheme b + 2 H+  (mitochondrion)
   Genes: ODQ70774.1
   Note: Included by getModelFromHomology

372. Heme O synthase (r_0531), EC 2.5.1.-
   farnesyl diphosphate + ferroheme b + H2O → diphosphate + heme o  (mitochondrion)
   Genes: ODQ72219.1
   Note: Included by getModelFromHomology

373. glycerol-3-phosphate dehydrogenase (fad) (r_0490), EC 1.1.5.3
   FAD + glycerol 3-phosphate → dihydroxyacetone phosphate + FADH2  (mitochondrion)
   Genes: ODQ72552.1
   Note: Included by getModelFromHomology

374. glycerol-3-phosphate dehydrogenase (NAD) (r_0492), EC 1.1.1.8
   dihydroxyacetone phosphate + H+ + NADH → glycerol 3-phosphate + NAD  (mitochondrion)
   Genes: ODQ74980.1
   Note: Included by getModelFromHomology